Butanoate metabolism in Enterococcus faecalis D32
Subsystem of AGORA2 Enterococcus faecalis D32, a genome-scale metabolic model of Enterococcus faecalis D32, version 2.01. It holds 3 reactions and 4 genes.

- (S)-2-Acetolactate + H+ => (R)-Acetoin + CO2 in the cytosol. acetolactate decarboxylase (EC 4.1.1.5), encoded by WP_002357922.1 or EFD32_RS05375. MetaNetX MNXR79588.
- (R)-Acetoin + CoA + NAD+ <=> Acetaldehyde + Acetyl-CoA + H+ + NADH in the cytosol. acetoin dehydrogenase complex (EC 2.3.1.190), no gene assigned. MetaNetX MNXR9077.
- ATP + Butyrate <=> ADP + Butanoyl phosphate in the cytosol. Butyrate kinase, reversible (EC 2.7.2.7), encoded by EFD32_RS07305 or WP_002365701.1. MetaNetX MNXR6040.